Aminosugar metabolism in Streptococcus pneumoniae GA47751
Subsystem of AGORA2 Streptococcus pneumoniae GA47751, a genome-scale metabolic model of Streptococcus pneumoniae GA47751, version 2.01. It holds 14 reactions and 20 genes.

1. N-Acetylneuraminate lyase (ACNML), EC 4.1.3.3
   N-acetylneuraminate → N-acetyl-D-mannosamine + Pyruvate  (cytosol)
   Genes: SPAR104_RS11420 or SPAR104_RS09830

2. N-Acetyl-D-Mannosamine Kinase (AMANK), EC 2.7.1.60
   N-acetyl-D-mannosamine + ATP → N-acetyl-D-mannosamine 6-phosphate(2-) + ADP + proton  (cytosol)
   Genes: SPAR104_RS13960 or SPAR104_RS11415 or SPAR104_RS09805

3. N-acetylmannosamine 6-phosphate epimerase (AMANAPEr), EC 5.1.3.9
   N-acetyl-D-mannosamine 6-phosphate(2-) ⇌ N-acetyl-D-glucosamine 6-phosphate(2-)  (cytosol)
   Genes: SPAR104_RS11460 or SPAR104_RS09835

4. N-Acetylglucosamine-6-Phosphate Deacetylase (AGDC), EC 3.5.1.25
   N-acetyl-D-glucosamine 6-phosphate(2-) + Water → Acetate + D-Glucosamine 6-phosphate  (cytosol)
   Genes: SPAR104_RS13405

5. Glucosamine-6-Phosphate Deaminase (G6PDA), EC 3.5.99.6
   D-Glucosamine 6-phosphate + Water → D-Fructose 6-phosphate + Ammonium  (cytosol)
   Genes: SPAR104_RS10210

6. Glutamine-Fructose-6-Phosphate Transaminase (GF6PTA), EC 2.6.1.16
   D-Fructose 6-phosphate + L-glutamine → D-Glucosamine 6-phosphate + L-glutamate  (cytosol)
   Genes: 760845.3.191.peg

7. UDP-N-acetyl-D-glucosamine 2-epimerase (Hydrolysis) (UAG2EMA), EC 3.2.1.183, 5.1.3.14, 5.1.3.7
   Water + UDP-N-acetyl-alpha-D-glucosamine(2-) ⇌ N-acetyl-D-mannosamine + proton + UDP  (cytosol)
   Genes: SPAR104_RS04670

8. Hexosaminidase (AHEXASE3), EC 3.2.1.52
   N,N-diacetylchitobiose + Water ⇌ 2 N-acetyl-D-glucosamine  (cytosol)
   Genes: SPAR104_RS07285

9. CMP Sialic Acid Synthase (CMPSAS), EC 2.7.7.43
   N-acetylneuraminate + CTP → CMP-N-acetyl-beta-neuraminate(2-) + Diphosphate  (cytosol)
   Genes: SPAR104_RS10315

10. UDP-N-Acetylglucosamine Diphosphorylase (UAGDP), EC 2.7.7.23
   N-Acetyl-D-glucosamine 1-phosphate + proton + UTP → Diphosphate + UDP-N-acetyl-alpha-D-glucosamine(2-)  (cytosol)
   Genes: 760845.3.1017_5_4.peg

11. UDP-N-acetylglucosamine 2-epimerase (UAG2E), EC 5.1.3.14
   UDP-N-acetyl-alpha-D-glucosamine(2-) ⇌ UDP-N-acetyl-D-mannosamine  (cytosol)
   Genes: SPAR104_RS04670

12. beta-1,4-N-acetylmannosaminyltransferase (UACMAMAT), EC 2.4.1.187
   UDP-N-acetyl-D-mannosamine + Undecaprenyl diphospho N-acetyl-glucosamine ⇌ N-Acetyl-beta-D-mannosaminyl-1,4-N-acetyl-D- glucosaminyldiphosphoundecaprenol + proton + UDP  (cytosol)
   Genes: SPAR104_RS04645

13. UDP-N-Acetylglucosamine 4-Epimerase (UAG4E), EC 5.1.3.7
   UDP-N-acetyl-alpha-D-glucosamine(2-) ⇌ UDP-N-acetyl-D-galactosamine(2-)  (cytosol)
   Genes: SPAR104_RS11055 or SPAR104_RS12295 or SPAR104_RS12115

14. UDP-N-acetylglucosamine 1-carboxyvinyltransferase (EC 2.5.1.7) (UAGCVT_r)
   Phosphoenolpyruvate + UDP-N-acetyl-alpha-D-glucosamine(2-) ⇌ hydrogenphosphate + UDP-N-acetyl-3-O-(1-carboxyvinyl)-D-glucosamine  (cytosol)
   Genes: SPAR104_RS12925 or SPAR104_RS08715